GCF_009874055.1 (pascalaldo/bigg_models_data): Purine and Pyrimidine Biosynthesis
Organism: an organism or community that the file does not name
22 reactions and 31 genes.
The model file names no subsystems; reactions are grouped by the subsystem or pathway that their identifiers have in BiGG, VMH, KEGG or MetaCyc, so a group may be only a fragment of its pathway.

- L-Aspartate + GTP + IMP -> N6-(1,2-Dicarboxyethyl)-AMP + GDP + 2 H+ + Phosphate in the cytosol. Adenylosuccinate synthase (EC 6.3.4.4), encoded by CLOINNGCF_009874055_09070.
- N6-(1,2-Dicarboxyethyl)-AMP <-> AMP + Fumarate in the cytosol. Adenylsuccinate lyase (EC 4.3.2.2), encoded by CLOINNGCF_009874055_09050.
- (S)-2-[5-Amino-1-(5-phospho-D-ribosyl)imidazole-4-carboxamido]succinate <-> 5-Amino-1-(5-Phospho-D-ribosyl)imidazole-4-carboxamide + Fumarate in the cytosol. Adenylosuccinate lyase (EC 4.3.2.2), encoded by CLOINNGCF_009874055_09050.
- 10-Formyltetrahydrofolate + 5-Amino-1-(5-Phospho-D-ribosyl)imidazole-4-carboxamide <-> 5-Formamido-1-(5-phospho-D-ribosyl)imidazole-4-carboxamide + 5,6,7,8-Tetrahydrofolate in the cytosol. Phosphoribosylaminoimidazolecarboxamide formyltransferase (EC 2.1.2.3), encoded by CLOINNGCF_009874055_09295.
- H2O + IMP <-> 5-Formamido-1-(5-phospho-D-ribosyl)imidazole-4-carboxamide in the cytosol. IMP cyclohydrolase (EC 2.1.2.3, 3.5.4.10), encoded by CLOINNGCF_009874055_09295.
- 10-Formyltetrahydrofolate + N1-(5-Phospho-D-ribosyl)glycinamide <-> N2-Formyl-N1-(5-phospho-D-ribosyl)glycinamide + H+ + 5,6,7,8-Tetrahydrofolate in the cytosol. Phosphoribosylglycinamide formyltransferase (EC 2.1.2.2), encoded by CLOINNGCF_009874055_09300.
- ATP + N2-Formyl-N1-(5-phospho-D-ribosyl)glycinamide + L-Glutamine + H2O -> ADP + 2-(Formamido)-N1-(5-phospho-D-ribosyl)acetamidine + L-Glutamate + 2 H+ + Phosphate in the cytosol. Phosphoribosylformylglycinamidine synthase (EC 6.3.5.3), encoded by CLOINNGCF_009874055_09315.
- L-Aspartate + Carbamoyl phosphate -> N-Carbamoyl-L-aspartate + H+ + Phosphate in the cytosol. Aspartate carbamoyltransferase (EC 2.1.3.2), encoded by CLOINNGCF_009874055_00110 or CLOINNGCF_009874055_00460.
- (S)-Dihydroorotate + H2O <-> N-Carbamoyl-L-aspartate + H+ in the cytosol. Dihydroorotase (EC 3.5.2.3), encoded by CLOINNGCF_009874055_00110 or CLOINNGCF_009874055_00455 or CLOINNGCF_009874055_12680.
- ATP + L-Glutamine + H2O + UTP -> ADP + CTP + L-Glutamate + 2 H+ + Phosphate in the cytosol. CTP synthase (glutamine) (EC 6.3.4.2), encoded by CLOINNGCF_009874055_09055.
- (S)-Dihydroorotate + Menaquinone 8 -> Menaquinol 8 + Orotate in the cytosol. Dihydroorotic acid (menaquinone-8), encoded by CLOINNGCF_009874055_12460.
- Orotidine 5'-phosphate + Diphosphate <-> Orotate + 5-Phospho-alpha-D-ribose 1-diphosphate in the cytosol. Orotate phosphoribosyltransferase (EC 2.4.2.10), encoded by CLOINNGCF_009874055_00425.
- L-Glutamine + H2O + 5-Phospho-alpha-D-ribose 1-diphosphate -> L-Glutamate + Diphosphate + 5-Phospho-beta-D-ribosylamine in the cytosol. Glutamine phosphoribosyldiphosphate amidotransferase (EC 2.4.2.14), encoded by CLOINNGCF_009874055_03220 or CLOINNGCF_009874055_13710.
- ATP + Glycine + 5-Phospho-beta-D-ribosylamine <-> ADP + N1-(5-Phospho-D-ribosyl)glycinamide + H+ + Phosphate in the cytosol. Phosphoribosylglycinamide synthase (EC 6.3.4.13), encoded by CLOINNGCF_009874055_02865 or CLOINNGCF_009874055_10320.
- ATP + Formate + N1-(5-Phospho-D-ribosyl)glycinamide -> ADP + N2-Formyl-N1-(5-phospho-D-ribosyl)glycinamide + H+ + Phosphate in the cytosol. GAR transformylase-T (EC 2.1.2.-), encoded by CLOINNGCF_009874055_00110.
- (S)-Dihydroorotate + O2 -> Hydrogen peroxide + Orotate in the cytosol. Dihydoorotic acid dehydrogenase  irreversible (EC 1.3.99.11), encoded by CLOINNGCF_009874055_00435 and CLOINNGCF_009874055_00440.
- H2O + IMP + Nicotinamide adenine dinucleotide -> H+ + Nicotinamide adenine dinucleotide - reduced + Xanthosine 5'-phosphate in the cytosol. IMP dehydrogenase (EC 1.1.1.205), encoded by CLOINNGCF_009874055_02110 or CLOINNGCF_009874055_18170.
- ATP + L-Glutamine + H2O + Xanthosine 5'-phosphate -> AMP + L-Glutamate + GMP + 2 H+ + Diphosphate in the cytosol. GMP synthase (EC 6.3.5.2), encoded by CLOINNGCF_009874055_17305 or CLOINNGCF_009874055_17985.
- DATP + GMP <-> DADP + GDP in the cytosol. Guanylate kinase  GMPdATP (EC 2.7.4.8), encoded by CLOINNGCF_009874055_06735.
- H+ + Orotidine 5'-phosphate -> CO2 + UMP in the cytosol. Orotidine-5'-phosphate decarboxylase (EC 4.1.1.23), encoded by CLOINNGCF_009874055_00430.
- 5-amino-1-(5-phospho-D-ribosyl)imidazole-4-carboxylate + L-Aspartate + ATP -> (S)-2-[5-Amino-1-(5-phospho-D-ribosyl)imidazole-4-carboxamido]succinate + ADP + H+ + Phosphate in the cytosol. Phosphoribosylaminoimidazolesuccinocarboxamide synthase (EC 6.3.2.6), encoded by CLOINNGCF_009874055_09045.
- Alpha-D-Ribose 5-phosphate + Uracil <-> H2O + Pseudouridine 5 phosphate in the cytosol. YUMP synthetase, encoded by CLOINNGCF_009874055_01365 or CLOINNGCF_009874055_09170 or (CLOINNGCF_009874055_09170 and CLOINNGCF_009874055_20090) or (CLOINNGCF_009874055_00620 and CLOINNGCF_009874055_13130 and CLOINNGCF_009874055_17780).